A KEGG organism pathway
Organism: Streptomyces sp. Go40/10 (Prokaryotes > Bacteria > Actinomycetota > Streptomyces)
The steps and any description are KEGG's general ones. This genome's genes are matched to them by orthology.
Only part of this genome's gene assignments is listed here.

Reaction sequence 1
1. beta-D-Glucose 6-phosphate => D-Glucono-1,5-lactone 6-phosphate. beta-D-Glucose 6-phosphate + NADP+ <=> D-Glucono-1,5-lactone 6-phosphate + NADPH + H+ (R02736, EC 1.1.1.363, 1.1.1.49). Catalysed by glucose-6-phosphate 1-dehydrogenase: zwf (KBP30_07955), zwf (KBP30_30190). Alternatively: beta-D-Glucose 6-phosphate + NAD+ <=> D-Glucono-1,5-lactone 6-phosphate + NADH + H+ (R10907, EC 1.1.1.363). Catalysed by glucose-6-phosphate 1-dehydrogenase: zwf.
2. D-Glucono-1,5-lactone 6-phosphate => 6-Phospho-D-gluconate. D-Glucono-1,5-lactone 6-phosphate + H2O <=> 6-Phospho-D-gluconate (R02035, EC 3.1.1.31). Catalysed by 6-phosphogluconolactonase: pgl (KBP30_30180).
3. 6-Phospho-D-gluconate => D-Ribulose 5-phosphate. 6-Phospho-D-gluconate + NADP+ <=> D-Ribulose 5-phosphate + CO2 + NADPH + H+ (R01528, EC 1.1.1.44). Catalysed by 6-phosphogluconate dehydrogenase: gndA (KBP30_06585), gnd (KBP30_07970), gnd (KBP30_20855). Alternatively: 6-Phospho-D-gluconate + NAD+ <=> D-Ribulose 5-phosphate + CO2 + NADH + H+ (R10221, EC 1.1.1.343). Catalysed by 6-phosphogluconate dehydrogenase: gndA, gnd.

Reaction sequence 2 (genes listed for only part of it)
1. D-Fructose 6-phosphate + D-Glyceraldehyde 3-phosphate <=> D-Erythrose 4-phosphate + D-Xylulose 5-phosphate (R01067, EC 2.2.1.1). Catalysed by transketolase: tkt (KBP30_30200).
2. D-Erythrose 4-phosphate + D-Fructose 6-phosphate <=> Sedoheptulose 7-phosphate + D-Glyceraldehyde 3-phosphate. Sedoheptulose 7-phosphate + D-Glyceraldehyde 3-phosphate <=> D-Erythrose 4-phosphate + D-Fructose 6-phosphate (R08575, EC 2.2.1.2). Catalysed by transaldolase: tal (KBP30_07950), tal (KBP30_30195).
3. Sedoheptulose 7-phosphate + D-Glyceraldehyde 3-phosphate <=> D-Ribose 5-phosphate + D-Xylulose 5-phosphate (R01641, EC 2.2.1.1). Catalysed by transketolase: tkt.
4. D-Xylulose 5-phosphate <=> D-Ribulose 5-phosphate. D-Ribulose 5-phosphate <=> D-Xylulose 5-phosphate (R01529, EC 5.1.3.1). Catalysed by ribulose-phosphate 3-epimerase: rpe (KBP30_32975).
5. D-Ribulose 5-phosphate <=> D-Ribose 5-phosphate. Reaction R01056.

Reaction sequence 3 (genes listed for only part of it)
1. beta-D-Glucose 6-phosphate => D-Glucono-1,5-lactone 6-phosphate. Reaction R02736 (zwf), as in step 1 of reaction sequence 1. Alternatively: Reaction R10907 (zwf), as in step 1 of reaction sequence 1.
2. D-Glucono-1,5-lactone 6-phosphate => 6-Phospho-D-gluconate. Reaction R02035 (pgl), as in step 2 of reaction sequence 1.
3. 6-Phospho-D-gluconate => D-Ribulose 5-phosphate. Reaction R01528 (gndA, gnd), as in step 3 of reaction sequence 1. Alternatively: Reaction R10221 (gndA, gnd), as in step 3 of reaction sequence 1.
4. D-Ribulose 5-phosphate <=> D-Xylulose 5-phosphate. Reaction R01529 (rpe), as in step 4 of reaction sequence 2.
5. From the product of step 3: D-Ribulose 5-phosphate <=> D-Ribose 5-phosphate. Reaction R01056.
6. D-Ribose 5-phosphate + D-Xylulose 5-phosphate <=> Sedoheptulose 7-phosphate + D-Glyceraldehyde 3-phosphate. Reaction R01641 (tkt), as in step 3 of reaction sequence 2.
7. Sedoheptulose 7-phosphate + D-Glyceraldehyde 3-phosphate <=> D-Erythrose 4-phosphate + D-Fructose 6-phosphate. Reaction R08575 (tal), as in step 2 of reaction sequence 2.
8. D-Erythrose 4-phosphate + D-Xylulose 5-phosphate <=> D-Fructose 6-phosphate + D-Glyceraldehyde 3-phosphate. Reaction R01067 (tkt), as in step 1 of reaction sequence 2.
9. D-Fructose 6-phosphate <=> alpha-D-Glucose 6-phosphate. alpha-D-Glucose 6-phosphate <=> D-Fructose 6-phosphate (R13199, EC 5.3.1.9). Catalysed by glucose-6-phosphate isomerase: pgi (KBP30_07965), pgi (KBP30_30135).
10. alpha-D-Glucose 6-phosphate <=> beta-D-Glucose 6-phosphate (R02739, EC 5.3.1.9). Catalysed by glucose-6-phosphate isomerase: pgi.

Reaction sequence 4 (genes listed for only part of it)
1. D-Ribulose 5-phosphate + Formaldehyde <=> D-arabino-Hex-3-ulose 6-phosphate. Reaction R05338.
2. D-arabino-Hex-3-ulose 6-phosphate <=> D-Fructose 6-phosphate. Reaction R05339.
3. D-Fructose 6-phosphate => D-Fructose 1,6-bisphosphate. ATP + D-Fructose 6-phosphate <=> ADP + D-Fructose 1,6-bisphosphate (R00756, EC 2.7.1.11). Catalysed by ATP-dependent phosphofructokinase / diphosphate-dependent phosphofructokinase: KBP30_13860, KBP30_29115, KBP30_34330.
4. D-Fructose 1,6-bisphosphate <=> D-Glyceraldehyde 3-phosphate. D-Fructose 1,6-bisphosphate <=> Glycerone phosphate + D-Glyceraldehyde 3-phosphate (R01068, EC 4.1.2.13). Catalysed by fructose-bisphosphate aldolase, class II: fbaA (KBP30_22145), KBP30_35200.

Further reactions
D-Fructose 6-phosphate <=> D-Fructose 1,6-bisphosphate. Diphosphate + D-Fructose 6-phosphate <=> Orthophosphate + D-Fructose 1,6-bisphosphate (R00764, EC 2.7.1.90). Catalysed by ATP-dependent phosphofructokinase / diphosphate-dependent phosphofructokinase: KBP30_13860, KBP30_29115, KBP30_34330.
D-Fructose 1,6-bisphosphate => D-Fructose 6-phosphate. D-Fructose 1,6-bisphosphate + H2O <=> D-Fructose 6-phosphate + Orthophosphate (R00762, EC 3.1.3.11). Catalysed by fructose-1,6-bisphosphatase II: glpX (KBP30_15900).
alpha-D-Glucose 6-phosphate <=> beta-D-Fructose 6-phosphate (R02740, EC 5.3.1.9). Catalysed by glucose-6-phosphate isomerase: pgi.
D-Gluconic acid => 6-Phospho-D-gluconate. ATP + D-Gluconic acid <=> ADP + 6-Phospho-D-gluconate (R01737, EC 2.7.1.12). Catalysed by gluconokinase: KBP30_31710.
alpha-D-Ribose 1-phosphate <=> D-Ribose 5-phosphate (R01057, EC 5.4.2.2). Catalysed by phosphoglucomutase: pgm (KBP30_04275).
2-Deoxy-D-ribose 5-phosphate <=> D-Glyceraldehyde 3-phosphate. 2-Deoxy-D-ribose 5-phosphate <=> D-Glyceraldehyde 3-phosphate + Acetaldehyde (R01066, EC 4.1.2.4). Catalysed by deoxyribose-phosphate aldolase: deoC (KBP30_16470).

Name of this pathway: Pentose phosphate pathway - Streptomyces sp. Go40/10
KEGG pathway stgo00030
Class: Metabolism > Carbohydrate metabolism

The pentose phosphate pathway is a process of glucose turnover that produces NADPH as reducing equivalents and pentoses as essential parts of nucleotides. There are two different phases in the pathway. One is irreversible oxidative phase in which glucose-6P is converted to ribulose-5P by oxidative decarboxylation, and NADPH is generated. The other is reversible non-oxidative phase in which phosphorylated sugars are interconverted to generate xylulose-5P, ribulose-5P, and ribose-5P. Phosphoribosyl pyrophosphate (PRPP) formed from ribose-5P is an activated compound used in the biosynthesis of histidine and purine/pyrimidine nucleotides. This pathway map also shows the Entner-Doudoroff pathway where 6-P-gluconate is dehydrated and then cleaved into pyruvate and glyceraldehyde-3P.

Modules complete in this genome
Pentose phosphate pathway, oxidative phase, glucose-6P => ribulose-5P (M00006)
Pentose phosphate pathway, non-oxidative phase, fructose-6P => ribose-5P (M00007)
